One subsystem of AGORA 1.03 Staphylococcus cohnii hu-01, a genome-scale metabolic model of Staphylococcus cohnii hu-01: 13 reactions and 20 genes.

1. Acetyl-CoA:acetoacetyl-CoA transferase, reversible
   Acetoacetyl-CoA + acetate <-> acetoacetate + Acetyl-CoA  (cytosol)
   Genes: g.213837.CDS.1679 and g.213837.CDS.1525

2. (R)-3-Hydroxybutanoate:NAD+ oxidoreductase, EC 1.1.1.30
   (R)-3-hydroxybutyrate + NAD+ <-> acetoacetate + H+ + NADH  (cytosol)
   Genes: g.213837.CDS.2637

3. acetoin dehydrogenase complex
   (R)-Acetoin + CoA + NAD+ <-> acetaldehyde + Acetyl-CoA + H+ + NADH  (cytosol)
   Genes: g.213837.CDS.2505 and g.213837.CDS.2280 and g.213837.CDS.2136 and g.213837.CDS.2014

4. Acetyl-CoA:butyrate-CoA transferase, reversible
   acetate + Butanoyl-CoA <-> Acetyl-CoA + butyrate  (cytosol)
   Genes: g.213837.CDS.1525 and g.213837.CDS.1679

5. Butyrate kinase, reversible, EC 2.7.2.7
   ATP + butyrate <-> ADP + Butanoyl phosphate  (cytosol)
   Genes: g.213837.CDS.3409

6. acetolactate decarboxylase, EC 4.1.1.5
   (S)-2-Acetolactate + H+ -> (R)-Acetoin + CO2  (cytosol)
   Genes: g.213837.CDS.1721

7. R R butanediol dehydrogenase, EC 1.1.1.4
   R R 2 3 Butanediol + NAD+ <-> (R)-Acetoin + H+ + NADH  (cytosol)
   Genes: g.213837.CDS.1418

8. Hydroxymethylglutaryl-CoA lyase, EC 4.1.3.4
   Hydroxymethylglutaryl-CoA -> acetoacetate + Acetyl-CoA  (cytosol)
   Genes: g.213837.CDS.4428

9. acetoacetyl-CoA reductase reversible
   Acetoacetyl-CoA + H+ + NADPH -> (S)-3-hydroxybutanoyl-CoA(4-) + NADP+  (cytosol)
   Genes: g.213837.CDS.4981 or g.213837.CDS.4981

10. (S,S)-Butane-2,3-diol:NAD+ oxidoreductase
   (S,S)-2,3-Butanediol + NAD+ <-> (S)-Acetoin + H+ + NADH  (cytosol)
   Genes: g.213837.CDS.1418

11. succinate-semialdehyde dehydrogenase (NADP), reversible
   H2O + NADP+ + Succinic semialdehyde <-> 2 H+ + NADPH + Succinate  (cytosol)
   Genes: g.213837.CDS.4460

12. acyl-CoA dehydrogenase (butanoyl-CoA), EC 1.3.1.44, 1.3.1.9, 1.3.99.2
   crotonoyl-CoA(4-) + H+ + NADH <-> Butanoyl-CoA + NAD+  (cytosol)
   Genes: g.213837.CDS.4607 or g.213837.CDS.3232 or g.213837.CDS.3225 or g.213837.CDS.472 or g.213837.CDS.4728 or g.213837.CDS.983

13. acyl-CoA dehydrogenase (butanoyl-CoA)
   Butanoyl-CoA + FAD -> crotonoyl-CoA(4-) + FADH2  (cytosol)
   Genes: g.213837.CDS.4086

Genes: g.213837.CDS.1679, g.213837.CDS.1525, g.213837.CDS.1721, g.213837.CDS.4607, g.213837.CDS.3232, g.213837.CDS.3225, g.213837.CDS.472, g.213837.CDS.4728, g.213837.CDS.983, g.213837.CDS.4086, g.213837.CDS.2505, g.213837.CDS.2280, g.213837.CDS.2136, g.213837.CDS.2014, g.213837.CDS.2637, g.213837.CDS.1418, g.213837.CDS.3409, g.213837.CDS.4428, g.213837.CDS.4981, g.213837.CDS.4460

Subsystem: Butanoate metabolism